One subsystem of Diaphorobacter-nitroreducens (paromita98/RECONSTRUCTION-OF-GENOME-SCALE-METABOLIC-MODEL), a genome-scale metabolic model of Diaphorobacter nitroreducens: 31 reactions and 10 genes.

reaction | equation | compartment | EC | gene rule | PMID
ATP phosphohydrolase (protein-secreting) | H2O + ATP -> Phosphate + H+ + ADP | cytosol | 7.1.2.2, 3.6.3.14 | NZ_CP016278_1_2934413_2932860 or NZ_CP016278_1_1032972_1034468 or NZ_CP016278_1_1460815_1460036 or NZ_CP016278_1_1598582_1596870 or NZ_CP016278_1_2354380_2355390 or NZ_CP016278_1_2511445_2509718 or NZ_CP016278_1_305360_304293 | -
UTP phosphohydrolase | H2O + UTP -> Phosphate + H+ + UDP | cytosol | 3.6.1.15 | - | -
Adenosine 5'-monophosphate phosphohydrolase | H2O + AMP -> Phosphate + Adenosine | cytosol | 3.1.3.5 | NZ_CP016278_1_2054759_2054055 or NZ_CP016278_1_2476972_2475212 | -
GTP phosphohydrolase (vesicle-releasing) | H2O + GTP -> Phosphate + H+ + GDP | cytosol | 3.6.1.15 | - | -
Cytidine-5'-monophosphate phosphohydrolase | H2O + CMP -> Phosphate + Cytidine | cytosol | 3.1.3.5 | NZ_CP016278_1_2054759_2054055 or NZ_CP016278_1_2476972_2475212 | -
UTP:ammonia ligase(ADP-forming) | NH3 + ATP + UTP -> Phosphate + 2 H+ + ADP + CTP | cytosol | 6.3.4.2 | NZ_CP016278_1_2242511_2244160 | -
CTP phosphohydrolase | H2O + CTP -> Phosphate + H+ + CDP | cytosol | 3.6.1.15 | - | -
UTP:L-glutamine amido-ligase (ADP-forming) | H2O + ATP + L-Glutamine + UTP -> Phosphate + 2 H+ + ADP + L-Glutamate + CTP | cytosol | 6.3.4.2 | NZ_CP016278_1_2242511_2244160 | -
Thiamin diphosphate phosphohydrolase | H2O + TPP -> Phosphate + 2 H+ + Thiamine phosphate | cytosol | 3.6.1.15 | - | -
ITP phosphohydrolase | H2O + ITP -> Phosphate + H+ + IDP | cytosol | 3.6.1.15 | - | -
Uridine 5'-monophosphate phosphohydrolase | H2O + UMP -> Phosphate + Uridine | cytosol | 3.1.3.5 | NZ_CP016278_1_2054759_2054055 or NZ_CP016278_1_2476972_2475212 | -
Inosine 5'-monophosphate phosphohydrolase | H2O + IMP -> Phosphate + Inosine | cytosol | 3.1.3.5 | NZ_CP016278_1_2054759_2054055 or NZ_CP016278_1_2476972_2475212 | -
Guanosine 5'-monophosphate phosphohydrolase | H2O + GMP -> Phosphate + Guanosine | cytosol | 3.1.3.5 | NZ_CP016278_1_2054759_2054055 or NZ_CP016278_1_2476972_2475212 | -
Thymidylate 5'-phosphohydrolase | H2O + dTMP -> Phosphate + Thymidine | cytosol | 3.1.3.5 | NZ_CP016278_1_2054759_2054055 or NZ_CP016278_1_2476972_2475212 | -
2'-Deoxycytidine 5'-monophosphate phosphohydrolase | H2O + dCMP -> Phosphate + Deoxycytidine | cytosol | 3.1.3.5 | NZ_CP016278_1_2054759_2054055 or NZ_CP016278_1_2476972_2475212 | -
2'-Deoxyguanosine 5'-monophosphate phosphohydrolase | H2O + dGMP -> Phosphate + Deoxyguanosine | cytosol | 3.1.3.5 | NZ_CP016278_1_2054759_2054055 or NZ_CP016278_1_2476972_2475212 | -
2'-Deoxyadenosine 5'-monophosphate phosphohydrolase | H2O + dAMP -> Phosphate + Deoxyadenosine | cytosol | 3.1.3.5 | NZ_CP016278_1_2054759_2054055 or NZ_CP016278_1_2476972_2475212 | -
2'-Deoxyuridine 5'-monophosphate phosphohydrolase | H2O + dUMP -> Phosphate + Deoxyuridine | cytosol | 3.1.3.5 | NZ_CP016278_1_2054759_2054055 or NZ_CP016278_1_2476972_2475212 | -
NTP phosphohydrolase | H2O + NTP -> Phosphate + H+ + NDP | cytosol | 3.6.1.15 | - | -
Nicotinamide ribonucleotide phosphohydrolase | H2O + Nicotinamide ribonucleotide -> Phosphate + N-Ribosylnicotinamide | cytosol | 3.1.3.5 | NZ_CP016278_1_2054759_2054055 or NZ_CP016278_1_2476972_2475212 | -
dUTP nucleotidohydrolase | H2O + dUTP -> Phosphate + H+ + dUDP | cytosol | 3.6.1.15 | - | -
Xanthosine 5'-phosphate phosphohydrolase | H2O + XMP -> Phosphate + Xanthosine | cytosol | 3.1.3.5 | NZ_CP016278_1_2054759_2054055 or NZ_CP016278_1_2476972_2475212 | -
Nicotinate D-ribonucleotide phosphohydrolase | H2O + Nicotinate ribonucleotide -> Phosphate + Nicotinate D-ribonucleoside | cytosol | 3.1.3.5 | NZ_CP016278_1_2054759_2054055 or NZ_CP016278_1_2476972_2475212 | -
5'-ribonucleotide phosphohydrolase | H2O + 5'-Ribonucleotide -> Phosphate + H+ + Ribonucleoside | cytosol | 3.1.3.5 | NZ_CP016278_1_2054759_2054055 or NZ_CP016278_1_2476972_2475212 | -
5'-nucleotidase (dIMP) | H2O + dIMP -> Phosphate + Deoxyinosine | cytosol | 3.1.3.5 | NZ_CP016278_1_2054759_2054055 or NZ_CP016278_1_2476972_2475212 | -
nucleoside-triphosphatase (dITP) | H2O + dITP -> Phosphate + H+ + dIDP | cytosol | 3.6.1.15 | - | -
nucleoside-triphosphatase (XTP) | H2O + XTP -> Phosphate + H+ + XDP | cytosol | 3.6.1.15 | - | -
nucleoside triphosphate phosphohydrolase | H2O + dGTP -> Phosphate + H+ + dGDP | cytosol | 3.6.1.15 | - | -
nucleoside triphosphate phosphohydrolase | H2O + dATP -> Phosphate + H+ + dADP | cytosol | 3.6.1.15 | - | -
nucleoside triphosphate phosphohydrolase | H2O + dCTP -> Phosphate + H+ + dCDP | cytosol | 3.6.1.15 | - | -
NUCLEOSIDE-TRIPHOSPHATASE-RXN | H2O + TTP -> Phosphate + H+ + dTDP | cytosol | 3.6.1.15 | - | -

Subsystem: UTP and CTP dephosphorylation I